One subsystem of Lactobacillus paracasei subsp. paracasei Lpp74 (Tjmoutinho/Lactobacillus), a genome-scale metabolic model of Lacticaseibacillus paracasei subsp. paracasei Lpp74: 3 reactions and 1 gene.
The model file names no subsystems; reactions are grouped by the subsystem or pathway that their identifiers have in BiGG, VMH, KEGG or MetaCyc, so a group may be only a fragment of its pathway.

reaction | equation | compartment | EC | gene rule | PMID
rxn07875 | H2O + NAD + Geranial <=> NADH + 2 H+ + Geranic acid | cytosol | 1.2.1.-, 1.2.1.86 | 1256199_._3_._peg_._2691 | -
rxn07876 | H2O + NAD + (R)-(+)-Citronellal <=> NADH + 2 H+ + Citronellate | cytosol | 1.2.1.- | 1256199_._3_._peg_._2691 | -
rxn07885 | H2O + NAD + (S)-(-)-Citronellal <=> NADH + 2 H+ + Citronellate | cytosol | 1.2.1.- | 1256199_._3_._peg_._2691 | -

Subsystem: Geraniol degradation